One subsystem of AGORA 1.03 Methanosphaera stadtmanae DSM 3091, a genome-scale metabolic model of Methanosphaera stadtmanae DSM 3091: 15 reactions and 32 genes.

reaction | equation | compartment | EC | gene rule | PMID
D-arabino-3-Hexulose 6-phosphate formaldehyde-lyase | formaldehyde + D-ribulose 5-phosphate(2-) ⇌ D-arabino-6-Phospho-hex-3-ulose | cytosol | - | g.948.peg.766 | -
6-phospho-3-hexuloisomerase | D-arabino-6-Phospho-hex-3-ulose ⇌ D-Fructose 6-phosphate | cytosol | - | g.948.peg.374 | -
Formylmethanofuran:(NAD) oxidoreductase | Formylmethanofuran + H2O + NAD+ ⇌ CO2 + Methanofuran + NADH | cytosol | - | (unknown gene and g.948.peg.584) or unknown genes and g.948.peg.640) or (unknown gene and g.948.peg.797 and g.948.peg.494 and unknown gene) | -
5-formyltransferase | Formylmethanofuran + 5,6,7,8-tetrahydromethanopterin + H+ ⇌ N(5)-formyl-5,6,7,8-tetrahydromethanopterin + Methanofuran | cytosol | - | g.948.peg.1489 or g.948.peg.611 | -
5,10-Methenyltetrahydromethanopterin 10-hydrolase (decyclizing) | H2O + 5,10-Methenyl-5,6,7,8-tetrahydromethanopterin ⇌ N(5)-formyl-5,6,7,8-tetrahydromethanopterin + H+ | cytosol | - | g.948.peg.408 | -
(2R)-O-phospho-3-sulfolactate sulfo-lyase | (2R)-O-phospho-3-sulfolactic acid ⇌ H+ + Phosphoenolpyruvate + Sulfite | cytosol | - | g.948.peg.360 | -
Coenzyme B:coenzyme M:methanophenazine oxidoreductase | CoM-S-S-CoB + Dihydromethanophenazine ⇌ Coenzyme B + Coenzyme M + Methanophenazine | cytosol | - | g.948.peg.1243 or (g.948.peg.284 or g.948.peg.1512) or (g.948.peg.1025 or g.948.peg.720 or g.948.peg.831) | -
Methyl coenzyme M reductase | Coenzyme B + Methyl Coenzyme M ⇌ Methane + CoM-S-S-CoB | cytosol | - | g.948.peg.495 or g.948.peg.630 or g.948.peg.746 | -
methanol:cobalamin methyltransferase | Coenzyme M + methanol → H2O + Methyl Coenzyme M | cytosol | 2.1.1.246, 2.1.1.90 | - | -
N5-methyltetrahydromethanopterin:coenzyme M methyltransferase | Coenzyme M + 5-Methyl-5,6,7,8-tetrahydromethanopterin ⇌ 5,6,7,8-tetrahydromethanopterin + Methyl Coenzyme M | cytosol | - | g.948.peg.834 or g.948.peg.263 or g.948.peg.552 or g.948.peg.70 or g.948.peg.456 or g.948.peg.896 or g.948.peg.726 or g.948.peg.390 | -
Methanophenazine hydrogenase | Hydrogen [cytosol] + 2 H+ [cytosol] + Methanophenazine [cytosol] → Dihydromethanophenazine [cytosol] + 2 H+ [extracellular space] | several | - | - | -
Coenzyme F420 hydrogenase | Coenzyme F420 [cytosol] + Hydrogen [cytosol] + 2 H+ [cytosol] → Reduced coenzyme F420 [cytosol] + 2 H+ [extracellular space] | several | - | g.948.peg.347 or g.948.peg.995 or g.948.peg.413 | -
F420-dependent NADP oxidoreductase | Coenzyme F420 + H+ + NADPH ⇌ Reduced coenzyme F420 + NADP+ | cytosol | - | - | -
5,10-Methylenetetrahydromethanopterin:coenzyme-F420 oxidoreductase | Coenzyme F420 + H+ + 5,10-Methylenetetrahydromethanopterin ⇌ Reduced coenzyme F420 + 5,10-Methenyl-5,6,7,8-tetrahydromethanopterin | cytosol | - | g.948.peg.717 | -
5,10-Methylenetetrahydromethanopterin:coenzyme-F420 oxidoreductase | Reduced coenzyme F420 + 5,10-Methylenetetrahydromethanopterin ⇌ Coenzyme F420 + 5-Methyl-5,6,7,8-tetrahydromethanopterin | cytosol | - | g.948.peg.617 | -

Genes: g.948.peg.1489, g.948.peg.611, g.948.peg.374, g.948.peg.766, g.948.peg.1243, g.948.peg.284, g.948.peg.1512, g.948.peg.1025, g.948.peg.720, g.948.peg.831, g.948.peg.347, g.948.peg.995, g.948.peg.413, g.948.peg.584, g.948.peg.640, g.948.peg.797, g.948.peg.494, g.948.peg.495, g.948.peg.630, g.948.peg.746, g.948.peg.717, g.948.peg.617, g.948.peg.834, g.948.peg.263, g.948.peg.552, g.948.peg.70, g.948.peg.456, g.948.peg.896, g.948.peg.726, g.948.peg.390, g.948.peg.408, g.948.peg.360

Subsystem: Methane metabolism